Reactions with no subsystem in an organism or community that the file does not name (part 9 of 95)
Subsystem of cochliobolus_maize_leaf_community (niazchebuet/mazie_CH), a genome-scale metabolic model of an organism or community that the file does not name. It holds 2349 reactions and 3344 genes.

380. MR00537[c]
   Bcaa-Dehydrogenase-Dh-Lipoyl + NAD ⇌ Bcaa-Dehydrogenase-Lipoyl + H+ + NADH  (cytosol)
   Genes: GRMZM2G462140 or IDP52 or GRMZM2G462140 or GRMZM2G080044 or GRMZM2G462140 or GRMZM2G335657 or GRMZM2G462140 or GRMZM2G145595 or GRMZM2G462140 or GRMZM2G152958 or GRMZM2G462140 or GRMZM2G073774 or GRMZM2G462140 or GRMZM2G069260 or GRMZM2G462140 or GRMZM2G108637 or GRMZM2G462140 or GRMZM2G162222 or GRMZM2G462140 or GRMZM2G148605 or GRMZM2G462140 or GRMZM2G106588 or GRMZM2G462140 or GRMZM2G136522 or GRMZM2G462140 or GRMZM2G159570 or GRMZM2G462140 or GRMZM2G320307 or GRMZM2G462140 or gpm745b or GRMZM2G462140 or GRMZM2G134708 or GRMZM2G462140 or GRMZM2G013967 or GRMZM2G462140 or GRMZM2G166145 or GRMZM2G462140 or GRMZM2G084881 or IDP52 or GRMZM2G080044 or IDP52 or GRMZM2G335657 or IDP52 or GRMZM2G145595 or IDP52 or GRMZM2G152958 or IDP52 or GRMZM2G073774 or IDP52 or GRMZM2G069260 or IDP52 or GRMZM2G108637 or IDP52 or GRMZM2G162222 or IDP52 or GRMZM2G148605 or IDP52 or GRMZM2G106588 or IDP52 or GRMZM2G136522 or IDP52 or GRMZM2G159570 or IDP52 or GRMZM2G320307 or IDP52 or gpm745b or IDP52 or GRMZM2G134708 or IDP52 or GRMZM2G013967 or IDP52 or GRMZM2G166145 or IDP52 or GRMZM2G084881 or GRMZM2G080044 or GRMZM2G335657 or GRMZM2G080044 or GRMZM2G145595 or GRMZM2G080044 or GRMZM2G152958 or GRMZM2G080044 or GRMZM2G073774 or GRMZM2G080044 or GRMZM2G069260 or GRMZM2G080044 or GRMZM2G108637 or GRMZM2G080044 or GRMZM2G162222 or GRMZM2G080044 or GRMZM2G148605 or GRMZM2G080044 or GRMZM2G106588 or GRMZM2G080044 or GRMZM2G136522 or GRMZM2G080044 or GRMZM2G159570 or GRMZM2G080044 or GRMZM2G320307 or GRMZM2G080044 or gpm745b or GRMZM2G080044 or GRMZM2G134708 or GRMZM2G080044 or GRMZM2G013967 or GRMZM2G080044 or GRMZM2G166145 or GRMZM2G080044 or GRMZM2G084881 or GRMZM2G335657 or GRMZM2G145595 or GRMZM2G335657 or GRMZM2G152958 or GRMZM2G335657 or GRMZM2G073774 or GRMZM2G335657 or GRMZM2G069260 or GRMZM2G335657 or GRMZM2G108637 or GRMZM2G335657 or GRMZM2G162222 or GRMZM2G335657 or GRMZM2G148605 or GRMZM2G335657 or GRMZM2G106588 or GRMZM2G335657 or GRMZM2G136522 or GRMZM2G335657 or GRMZM2G159570 or GRMZM2G335657 or GRMZM2G320307 or GRMZM2G335657 or gpm745b or GRMZM2G335657 or GRMZM2G134708 or GRMZM2G335657 or GRMZM2G013967 or GRMZM2G335657 or GRMZM2G166145 or GRMZM2G335657 or GRMZM2G084881 or GRMZM2G145595 or GRMZM2G152958 or GRMZM2G145595 or GRMZM2G073774 or GRMZM2G145595 or GRMZM2G069260 or GRMZM2G145595 or GRMZM2G108637 or GRMZM2G145595 or GRMZM2G162222 or GRMZM2G145595 or GRMZM2G148605 or GRMZM2G145595 or GRMZM2G106588 or GRMZM2G145595 or GRMZM2G136522 or GRMZM2G145595 or GRMZM2G159570 or GRMZM2G145595 or GRMZM2G320307 or GRMZM2G145595 or gpm745b or GRMZM2G145595 or GRMZM2G134708 or GRMZM2G145595 or GRMZM2G013967 or GRMZM2G145595 or GRMZM2G166145 or GRMZM2G145595 or GRMZM2G084881 or GRMZM2G152958 or GRMZM2G073774 or GRMZM2G152958 or GRMZM2G069260 or GRMZM2G152958 or GRMZM2G108637 or GRMZM2G152958 or GRMZM2G162222 or GRMZM2G152958 or GRMZM2G148605 or GRMZM2G152958 or GRMZM2G106588 or GRMZM2G152958 or GRMZM2G136522 or GRMZM2G152958 or GRMZM2G159570 or GRMZM2G152958 or GRMZM2G320307 or GRMZM2G152958 or gpm745b or GRMZM2G152958 or GRMZM2G134708 or GRMZM2G152958 or GRMZM2G013967 or GRMZM2G152958 or GRMZM2G166145 or GRMZM2G152958 or GRMZM2G084881 or GRMZM2G073774 or GRMZM2G069260 or GRMZM2G073774 or GRMZM2G108637 or GRMZM2G073774 or GRMZM2G162222 or GRMZM2G073774 or GRMZM2G148605 or GRMZM2G073774 or GRMZM2G106588 or GRMZM2G073774 or GRMZM2G136522 or GRMZM2G073774 or GRMZM2G159570 or GRMZM2G073774 or GRMZM2G320307 or GRMZM2G073774 or gpm745b or GRMZM2G073774 or GRMZM2G134708 or GRMZM2G073774 or GRMZM2G013967 or GRMZM2G073774 or GRMZM2G166145 or GRMZM2G073774 or GRMZM2G084881 or GRMZM2G069260 or GRMZM2G108637 or GRMZM2G069260 or GRMZM2G162222 or GRMZM2G069260 or GRMZM2G148605 or GRMZM2G069260 or GRMZM2G106588 or GRMZM2G069260 or GRMZM2G136522 or GRMZM2G069260 or GRMZM2G159570 or GRMZM2G069260 or GRMZM2G320307 or GRMZM2G069260 or gpm745b or GRMZM2G069260 or GRMZM2G134708 or GRMZM2G069260 or GRMZM2G013967 or GRMZM2G069260 or GRMZM2G166145 or GRMZM2G069260 or GRMZM2G084881 or GRMZM2G108637 or GRMZM2G162222 or GRMZM2G108637 or GRMZM2G148605 or GRMZM2G108637 or GRMZM2G106588 or GRMZM2G108637 or GRMZM2G136522 or GRMZM2G108637 or GRMZM2G159570 or GRMZM2G108637 or GRMZM2G320307 or GRMZM2G108637 or gpm745b or GRMZM2G108637 or GRMZM2G134708 or GRMZM2G108637 or GRMZM2G013967 or GRMZM2G108637 or GRMZM2G166145 or GRMZM2G108637 or GRMZM2G084881 or GRMZM2G162222 or GRMZM2G148605 or GRMZM2G162222 or GRMZM2G106588 or GRMZM2G162222 or GRMZM2G136522 or GRMZM2G162222 or GRMZM2G159570 or GRMZM2G162222 or GRMZM2G320307 or GRMZM2G162222 or gpm745b or GRMZM2G162222 or GRMZM2G134708 or GRMZM2G162222 or GRMZM2G013967 or GRMZM2G162222 or GRMZM2G166145 or GRMZM2G162222 or GRMZM2G084881 or GRMZM2G148605 or GRMZM2G106588 or GRMZM2G148605 or GRMZM2G136522 or GRMZM2G148605 or GRMZM2G159570 or GRMZM2G148605 or GRMZM2G320307 or GRMZM2G148605 or gpm745b or GRMZM2G148605 or GRMZM2G134708 or GRMZM2G148605 or GRMZM2G013967 or GRMZM2G148605 or GRMZM2G166145 or GRMZM2G148605 or GRMZM2G084881 or GRMZM2G106588 or GRMZM2G136522 or GRMZM2G106588 or GRMZM2G159570 or GRMZM2G106588 or GRMZM2G320307 or GRMZM2G106588 or gpm745b or GRMZM2G106588 or GRMZM2G134708 or GRMZM2G106588 or GRMZM2G013967 or GRMZM2G106588 or GRMZM2G166145 or GRMZM2G106588 or GRMZM2G084881 or GRMZM2G136522 or GRMZM2G159570 or GRMZM2G136522 or GRMZM2G320307 or GRMZM2G136522 or gpm745b or GRMZM2G136522 or GRMZM2G134708 or GRMZM2G136522 or GRMZM2G013967 or GRMZM2G136522 or GRMZM2G166145 or GRMZM2G136522 or GRMZM2G084881 or GRMZM2G159570 or GRMZM2G320307 or GRMZM2G159570 or gpm745b or GRMZM2G159570 or GRMZM2G134708 or GRMZM2G159570 or GRMZM2G013967 or GRMZM2G159570 or GRMZM2G166145 or GRMZM2G159570 or GRMZM2G084881 or GRMZM2G320307 or gpm745b or GRMZM2G320307 or GRMZM2G134708 or GRMZM2G320307 or GRMZM2G013967 or GRMZM2G320307 or GRMZM2G166145 or GRMZM2G320307 or GRMZM2G084881 or gpm745b or GRMZM2G134708 or gpm745b or GRMZM2G013967 or gpm745b or GRMZM2G166145 or gpm745b or GRMZM2G084881 or GRMZM2G134708 or GRMZM2G013967 or GRMZM2G134708 or GRMZM2G166145 or GRMZM2G134708 or GRMZM2G084881 or GRMZM2G013967 or GRMZM2G166145 or GRMZM2G013967 or GRMZM2G084881 or GRMZM2G166145 or GRMZM2G084881

381. MR01291[c]
   2-Keto-Isovalerate + Bcaa-Dehydrogenase-Lipoyl → CO2 + Bcaa-Dehydrogenase-2Mp-Dh-Lipoyl  (cytosol)

382. MR01292[c]
   (S)-3-Methyl-2-Oxopentanoic Acid + CO2 + Bcaa-Dehydrogenase-Lipoyl ⇌ Bcaa-Dehydrogenase-2Mb-Dh-Lipoyl  (cytosol)

383. MR00005[d]
   Alkyl-Hydro-Peroxides + 2 Prot-Cys ⇌ Alcohol + Bcaa-Dehydrogenase-Dh-Lipoyl + H2O  (d)
   Genes: GRMZM2G129761 or GRMZM2G012276 or GRMZM2G129761 or GRMZM5G864335 or GRMZM2G129761 or GRMZM2G139680 or GRMZM2G012276 or GRMZM5G864335 or GRMZM2G012276 or GRMZM2G139680 or GRMZM5G864335 or GRMZM2G139680

384. MR00108[d]
   Alcohol + NAD ⇌ NADH + Aldehydes-Or-Ketones + H+  (d)
   Genes: GRMZM2G070279 or GRMZM2G002304 or GRMZM2G070279 or GRMZM2G344911 or GRMZM2G070279 or GRMZM2G445384 or GRMZM2G070279 or GRMZM2G018251 or GRMZM2G070279 or GRMZM2G316789 or GRMZM2G070279 or GRMZM2G374313 or GRMZM2G070279 or GRMZM2G097981 or GRMZM2G070279 or GRMZM2G000586 or GRMZM2G070279 or GRMZM2G403313 or GRMZM2G070279 or GRMZM2G152258 or GRMZM2G070279 or GRMZM2G358051 or GRMZM2G070279 or GRMZM2G135277 or GRMZM2G070279 or GRMZM2G118183 or GRMZM2G070279 or GRMZM2G416110 or GRMZM2G070279 or GRMZM2G099696 or GRMZM2G070279 or GRMZM2G025243 or GRMZM2G070279 or GRMZM2G059361 or GRMZM2G070279 or GRMZM5G853065 or GRMZM2G070279 or GRMZM2G141256 or GRMZM2G070279 or GRMZM2G128577 or GRMZM2G070279 or GRMZM2G308351 or GRMZM2G070279 or GRMZM2G109743 or GRMZM2G070279 or GRMZM2G053958 or GRMZM2G070279 or GRMZM2G147191 or GRMZM2G070279 or GRMZM2G076981 or GRMZM2G070279 or GRMZM2G006119 or GRMZM2G070279 or GRMZM2G025885 or GRMZM2G070279 or GRMZM2G018037 or GRMZM2G070279 or GRMZM2G041694 or GRMZM2G070279 or sca1 or GRMZM2G070279 or gpm720 or GRMZM2G070279 or GRMZM2G043602 or GRMZM2G070279 or GRMZM2G128146 or GRMZM2G070279 or gl8 or GRMZM2G070279 or fdh1 or GRMZM2G070279 or adh2 or GRMZM2G070279 or GRMZM2G047800 or GRMZM2G070279 or GRMZM2G087323 or GRMZM2G070279 or GRMZM2G149272 or GRMZM2G070279 or GRMZM2G005107 or GRMZM2G070279 or GRMZM2G065171 or GRMZM2G070279 or GRMZM2G108338 or GRMZM2G070279 or GRMZM2G351023 or GRMZM2G070279 or GRMZM2G069523 or GRMZM2G070279 or GRMZM2G003692 or GRMZM2G070279 or GRMZM2G308463 or GRMZM2G070279 or GRMZM2G066840 or GRMZM2G070279 or GRMZM2G154007 or GRMZM2G070279 or GRMZM2G397055 or GRMZM2G070279 or GRMZM2G141799 or GRMZM2G070279 or ts2 or GRMZM2G070279 or GRMZM2G464885 or GRMZM2G070279 or GRMZM2G152981 or GRMZM2G070279 or GRMZM2G152975 or GRMZM2G070279 or GRMZM2G115442 or GRMZM2G070279 or adh1 or GRMZM2G070279 or GRMZM2G156739 or GRMZM2G002304 or GRMZM2G344911 or GRMZM2G002304 or GRMZM2G445384 or GRMZM2G002304 or GRMZM2G018251 or GRMZM2G002304 or GRMZM2G316789 or GRMZM2G002304 or GRMZM2G374313 or GRMZM2G002304 or GRMZM2G097981 or GRMZM2G002304 or GRMZM2G000586 or GRMZM2G002304 or GRMZM2G403313 or GRMZM2G002304 or GRMZM2G152258 or GRMZM2G002304 or GRMZM2G358051 or GRMZM2G002304 or GRMZM2G135277 or GRMZM2G002304 or GRMZM2G118183 or GRMZM2G002304 or GRMZM2G416110 or GRMZM2G002304 or GRMZM2G099696 or GRMZM2G002304 or GRMZM2G025243 or GRMZM2G002304 or GRMZM2G059361 or GRMZM2G002304 or GRMZM5G853065 or GRMZM2G002304 or GRMZM2G141256 or GRMZM2G002304 or GRMZM2G128577 or GRMZM2G002304 or GRMZM2G308351 or GRMZM2G002304 or GRMZM2G109743 or GRMZM2G002304 or GRMZM2G053958 or GRMZM2G002304 or GRMZM2G147191 or GRMZM2G002304 or GRMZM2G076981 or GRMZM2G002304 or GRMZM2G006119 or GRMZM2G002304 or GRMZM2G025885 or GRMZM2G002304 or GRMZM2G018037 or GRMZM2G002304 or GRMZM2G041694 or GRMZM2G002304 or sca1 or GRMZM2G002304 or gpm720 or GRMZM2G002304 or GRMZM2G043602 or GRMZM2G002304 or GRMZM2G128146 or GRMZM2G002304 or gl8 or GRMZM2G002304 or fdh1 or GRMZM2G002304 or adh2 or GRMZM2G002304 or GRMZM2G047800 or GRMZM2G002304 or GRMZM2G087323 or GRMZM2G002304 or GRMZM2G149272 or GRMZM2G002304 or GRMZM2G005107 or GRMZM2G002304 or GRMZM2G065171 or GRMZM2G002304 or GRMZM2G108338 or GRMZM2G002304 or GRMZM2G351023 or GRMZM2G002304 or GRMZM2G069523 or GRMZM2G002304 or GRMZM2G003692 or GRMZM2G002304 or GRMZM2G308463 or GRMZM2G002304 or GRMZM2G066840 or GRMZM2G002304 or GRMZM2G154007 or GRMZM2G002304 or GRMZM2G397055 or GRMZM2G002304 or GRMZM2G141799 or GRMZM2G002304 or ts2 or GRMZM2G002304 or GRMZM2G464885 or GRMZM2G002304 or GRMZM2G152981 or GRMZM2G002304 or GRMZM2G152975 or GRMZM2G002304 or GRMZM2G115442 or GRMZM2G002304 or adh1 or GRMZM2G002304 or GRMZM2G156739 or GRMZM2G344911 or GRMZM2G445384 or GRMZM2G344911 or GRMZM2G018251 or GRMZM2G344911 or GRMZM2G316789 or GRMZM2G344911 or GRMZM2G374313 or GRMZM2G344911 or GRMZM2G097981 or GRMZM2G344911 or GRMZM2G000586 or GRMZM2G344911 or GRMZM2G403313 or GRMZM2G344911 or GRMZM2G152258 or GRMZM2G344911 or GRMZM2G358051 or GRMZM2G344911 or GRMZM2G135277 or GRMZM2G344911 or GRMZM2G118183 or GRMZM2G344911 or GRMZM2G416110 or GRMZM2G344911 or GRMZM2G099696 or GRMZM2G344911 or GRMZM2G025243 or GRMZM2G344911 or GRMZM2G059361 or GRMZM2G344911 or GRMZM5G853065 or GRMZM2G344911 or GRMZM2G141256 or GRMZM2G344911 or GRMZM2G128577 or GRMZM2G344911 or GRMZM2G308351 or GRMZM2G344911 or GRMZM2G109743 or GRMZM2G344911 or GRMZM2G053958 or GRMZM2G344911 or GRMZM2G147191 or GRMZM2G344911 or GRMZM2G076981 or GRMZM2G344911 or GRMZM2G006119 or GRMZM2G344911 or GRMZM2G025885 or GRMZM2G344911 or GRMZM2G018037 or GRMZM2G344911 or GRMZM2G041694 or GRMZM2G344911 or sca1 or GRMZM2G344911 or gpm720 or GRMZM2G344911 or GRMZM2G043602 or GRMZM2G344911 or GRMZM2G128146 or GRMZM2G344911 or gl8 or GRMZM2G344911 or fdh1 or GRMZM2G344911 or adh2 or GRMZM2G344911 or GRMZM2G047800 or GRMZM2G344911 or GRMZM2G087323 or GRMZM2G344911 or GRMZM2G149272 or GRMZM2G344911 or GRMZM2G005107 or GRMZM2G344911 or GRMZM2G065171 or GRMZM2G344911 or GRMZM2G108338 or GRMZM2G344911 or GRMZM2G351023 or GRMZM2G344911 or GRMZM2G069523 or GRMZM2G344911 or GRMZM2G003692 or GRMZM2G344911 or GRMZM2G308463 or GRMZM2G344911 or GRMZM2G066840 or GRMZM2G344911 or GRMZM2G154007 or GRMZM2G344911 or GRMZM2G397055 or GRMZM2G344911 or GRMZM2G141799 or GRMZM2G344911 or ts2 or GRMZM2G344911 or GRMZM2G464885 or GRMZM2G344911 or GRMZM2G152981 or GRMZM2G344911 or GRMZM2G152975 or GRMZM2G344911 or GRMZM2G115442 or GRMZM2G344911 or adh1 or GRMZM2G344911 or GRMZM2G156739 or GRMZM2G445384 or GRMZM2G018251 or GRMZM2G445384 or GRMZM2G316789 or GRMZM2G445384 or GRMZM2G374313 or GRMZM2G445384 or GRMZM2G097981 or GRMZM2G445384 or GRMZM2G000586 or GRMZM2G445384 or GRMZM2G403313 or GRMZM2G445384 or GRMZM2G152258 or GRMZM2G445384 or GRMZM2G358051 or GRMZM2G445384 or GRMZM2G135277 or GRMZM2G445384 or GRMZM2G118183 or GRMZM2G445384 or GRMZM2G416110 or GRMZM2G445384 or GRMZM2G099696 or GRMZM2G445384 or GRMZM2G025243 or GRMZM2G445384 or GRMZM2G059361 or GRMZM2G445384 or GRMZM5G853065 or GRMZM2G445384 or GRMZM2G141256 or GRMZM2G445384 or GRMZM2G128577 or GRMZM2G445384 or GRMZM2G308351 or GRMZM2G445384 or GRMZM2G109743 or GRMZM2G445384 or GRMZM2G053958 or GRMZM2G445384 or GRMZM2G147191 or GRMZM2G445384 or GRMZM2G076981 or GRMZM2G445384 or GRMZM2G006119 or GRMZM2G445384 or GRMZM2G025885 or GRMZM2G445384 or GRMZM2G018037 or GRMZM2G445384 or GRMZM2G041694 or GRMZM2G445384 or sca1 or GRMZM2G445384 or gpm720 or GRMZM2G445384 or GRMZM2G043602 or GRMZM2G445384 or GRMZM2G128146 or GRMZM2G445384 or gl8 or GRMZM2G445384 or fdh1 or GRMZM2G445384 or adh2 or GRMZM2G445384 or GRMZM2G047800 or GRMZM2G445384 or GRMZM2G087323 or GRMZM2G445384 or GRMZM2G149272 or GRMZM2G445384 or GRMZM2G005107 or GRMZM2G445384 or GRMZM2G065171 or GRMZM2G445384 or GRMZM2G108338 or GRMZM2G445384 or GRMZM2G351023 or GRMZM2G445384 or GRMZM2G069523 or GRMZM2G445384 or GRMZM2G003692 or GRMZM2G445384 or GRMZM2G308463 or GRMZM2G445384 or GRMZM2G066840 or GRMZM2G445384 or GRMZM2G154007 or GRMZM2G445384 or GRMZM2G397055 or GRMZM2G445384 or GRMZM2G141799 or GRMZM2G445384 or ts2 or GRMZM2G445384 or GRMZM2G464885 or GRMZM2G445384 or GRMZM2G152981 or GRMZM2G445384 or GRMZM2G152975 or GRMZM2G445384 or GRMZM2G115442 or GRMZM2G445384 or adh1 or GRMZM2G445384 or GRMZM2G156739 or GRMZM2G018251 or GRMZM2G316789 or GRMZM2G018251 or GRMZM2G374313 or GRMZM2G018251 or GRMZM2G097981 or GRMZM2G018251 or GRMZM2G000586 or GRMZM2G018251 or GRMZM2G403313 or GRMZM2G018251 or GRMZM2G152258 or GRMZM2G018251 or GRMZM2G358051 or GRMZM2G018251 or GRMZM2G135277 or GRMZM2G018251 or GRMZM2G118183 or GRMZM2G018251 or GRMZM2G416110 or GRMZM2G018251 or GRMZM2G099696 or GRMZM2G018251 or GRMZM2G025243 or GRMZM2G018251 or GRMZM2G059361 or GRMZM2G018251 or GRMZM5G853065 or GRMZM2G018251 or GRMZM2G141256 or GRMZM2G018251 or GRMZM2G128577 or GRMZM2G018251 or GRMZM2G308351 or GRMZM2G018251 or GRMZM2G109743 or GRMZM2G018251 or GRMZM2G053958 or GRMZM2G018251 or GRMZM2G147191 or GRMZM2G018251 or GRMZM2G076981 or GRMZM2G018251 or GRMZM2G006119 or GRMZM2G018251 or GRMZM2G025885 or GRMZM2G018251 or GRMZM2G018037 or GRMZM2G018251 or GRMZM2G041694 or GRMZM2G018251 or sca1 or GRMZM2G018251 or gpm720 or GRMZM2G018251 or GRMZM2G043602 or GRMZM2G018251 or GRMZM2G128146 or GRMZM2G018251 or gl8 or GRMZM2G018251 or fdh1 or GRMZM2G018251 or adh2 or GRMZM2G018251 or GRMZM2G047800 or GRMZM2G018251 or GRMZM2G087323 or GRMZM2G018251 or GRMZM2G149272 or GRMZM2G018251 or GRMZM2G005107 or GRMZM2G018251 or GRMZM2G065171 or GRMZM2G018251 or GRMZM2G108338 or GRMZM2G018251 or GRMZM2G351023 or GRMZM2G018251 or GRMZM2G069523 or GRMZM2G018251 or GRMZM2G003692 or GRMZM2G018251 or GRMZM2G308463 or GRMZM2G018251 or GRMZM2G066840 or GRMZM2G018251 or GRMZM2G154007 or GRMZM2G018251 or GRMZM2G397055 or GRMZM2G018251 or GRMZM2G141799 or GRMZM2G018251 or ts2 or GRMZM2G018251 or GRMZM2G464885 or GRMZM2G018251 or GRMZM2G152981 or GRMZM2G018251 or GRMZM2G152975 or GRMZM2G018251 or GRMZM2G115442 or GRMZM2G018251 or adh1 or GRMZM2G018251 or GRMZM2G156739 or GRMZM2G316789 or GRMZM2G374313 or GRMZM2G316789 or GRMZM2G097981 or GRMZM2G316789 or GRMZM2G000586 or GRMZM2G316789 or GRMZM2G403313 or GRMZM2G316789 or GRMZM2G152258 or GRMZM2G316789 or GRMZM2G358051 or GRMZM2G316789 or GRMZM2G135277 or GRMZM2G316789 or GRMZM2G118183 or GRMZM2G316789 or GRMZM2G416110 or GRMZM2G316789 or GRMZM2G099696 or GRMZM2G316789 or GRMZM2G025243 or GRMZM2G316789 or GRMZM2G059361 or GRMZM2G316789 or GRMZM5G853065 or GRMZM2G316789 or GRMZM2G141256 or GRMZM2G316789 or GRMZM2G128577 or GRMZM2G316789 or GRMZM2G308351 or GRMZM2G316789 or GRMZM2G109743 or GRMZM2G316789 or GRMZM2G053958 or GRMZM2G316789 or GRMZM2G147191 or GRMZM2G316789 or GRMZM2G076981 or GRMZM2G316789 or GRMZM2G006119 or GRMZM2G316789 or GRMZM2G025885 or GRMZM2G316789 or GRMZM2G018037 or GRMZM2G316789 or GRMZM2G041694 or GRMZM2G316789 or sca1 or GRMZM2G316789 or gpm720 or GRMZM2G316789 or GRMZM2G043602 or GRMZM2G316789 or GRMZM2G128146 or GRMZM2G316789 or gl8 or GRMZM2G316789 or fdh1 or GRMZM2G316789 or adh2 or GRMZM2G316789 or GRMZM2G047800 or GRMZM2G316789 or GRMZM2G087323 or GRMZM2G316789 or GRMZM2G149272 or GRMZM2G316789 or GRMZM2G005107 or GRMZM2G316789 or GRMZM2G065171 or GRMZM2G316789 or GRMZM2G108338 or GRMZM2G316789 or GRMZM2G351023 or GRMZM2G316789 or GRMZM2G069523 or GRMZM2G316789 or GRMZM2G003692 or GRMZM2G316789 or GRMZM2G308463 or GRMZM2G316789 or GRMZM2G066840 or GRMZM2G316789 or GRMZM2G154007 or GRMZM2G316789 or GRMZM2G397055 or GRMZM2G316789 or GRMZM2G141799 or GRMZM2G316789 or ts2 or GRMZM2G316789 or GRMZM2G464885 or GRMZM2G316789 or GRMZM2G152981 or GRMZM2G316789 or GRMZM2G152975 or GRMZM2G316789 or GRMZM2G115442 or GRMZM2G316789 or adh1 or GRMZM2G316789 or GRMZM2G156739 or GRMZM2G374313 or GRMZM2G097981 or GRMZM2G374313 or GRMZM2G000586 or GRMZM2G374313 or GRMZM2G403313 or GRMZM2G374313 or GRMZM2G152258 or GRMZM2G374313 or GRMZM2G358051 or GRMZM2G374313 or GRMZM2G135277 or GRMZM2G374313 or GRMZM2G118183 or GRMZM2G374313 or GRMZM2G416110 or GRMZM2G374313 or GRMZM2G099696 or GRMZM2G374313 or GRMZM2G025243 or GRMZM2G374313 or GRMZM2G059361 or GRMZM2G374313 or GRMZM5G853065 or GRMZM2G374313 or GRMZM2G141256 or GRMZM2G374313 or GRMZM2G128577 or GRMZM2G374313 or GRMZM2G308351 or GRMZM2G374313 or GRMZM2G109743 or GRMZM2G374313 or GRMZM2G053958 or GRMZM2G374313 or GRMZM2G147191 or GRMZM2G374313 or GRMZM2G076981 or GRMZM2G374313 or GRMZM2G006119 or GRMZM2G374313 or GRMZM2G025885 or GRMZM2G374313 or GRMZM2G018037 or GRMZM2G374313 or GRMZM2G041694 or GRMZM2G374313 or sca1 or GRMZM2G374313 or gpm720 or GRMZM2G374313 or GRMZM2G043602 or GRMZM2G374313 or GRMZM2G128146 or GRMZM2G374313 or gl8 or GRMZM2G374313 or fdh1 or GRMZM2G374313 or adh2 or GRMZM2G374313 or GRMZM2G047800 or GRMZM2G374313 or GRMZM2G087323 or GRMZM2G374313 or GRMZM2G149272 or GRMZM2G374313 or GRMZM2G005107 or GRMZM2G374313 or GRMZM2G065171 or GRMZM2G374313 or GRMZM2G108338 or GRMZM2G374313 or GRMZM2G351023 or GRMZM2G374313 or GRMZM2G069523 or GRMZM2G374313 or GRMZM2G003692 or GRMZM2G374313 or GRMZM2G308463 or GRMZM2G374313 or GRMZM2G066840 or GRMZM2G374313 or GRMZM2G154007 or GRMZM2G374313 or GRMZM2G397055 or GRMZM2G374313 or GRMZM2G141799 or GRMZM2G374313 or ts2 or GRMZM2G374313 or GRMZM2G464885 or GRMZM2G374313 or GRMZM2G152981 or GRMZM2G374313 or GRMZM2G152975 or GRMZM2G374313 or GRMZM2G115442 or GRMZM2G374313 or adh1 or GRMZM2G374313 or GRMZM2G156739 or GRMZM2G097981 or GRMZM2G000586 or GRMZM2G097981 or GRMZM2G403313 or GRMZM2G097981 or GRMZM2G152258 or GRMZM2G097981 or GRMZM2G358051 or GRMZM2G097981 or GRMZM2G135277 or GRMZM2G097981 or GRMZM2G118183 or GRMZM2G097981 or GRMZM2G416110 or GRMZM2G097981 or GRMZM2G099696 or GRMZM2G097981 or GRMZM2G025243 or GRMZM2G097981 or GRMZM2G059361 or GRMZM2G097981 or GRMZM5G853065 or GRMZM2G097981 or GRMZM2G141256 or GRMZM2G097981 or GRMZM2G128577 or GRMZM2G097981 or GRMZM2G308351 or GRMZM2G097981 or GRMZM2G109743 or GRMZM2G097981 or GRMZM2G053958 or GRMZM2G097981 or GRMZM2G147191 or GRMZM2G097981 or GRMZM2G076981 or GRMZM2G097981 or GRMZM2G006119 or GRMZM2G097981 or GRMZM2G025885 or GRMZM2G097981 or GRMZM2G018037 or GRMZM2G097981 or GRMZM2G041694 or GRMZM2G097981 or sca1 or GRMZM2G097981 or gpm720 or GRMZM2G097981 or GRMZM2G043602 or GRMZM2G097981 or GRMZM2G128146 or GRMZM2G097981 or gl8 or GRMZM2G097981 or fdh1 or GRMZM2G097981 or adh2 or GRMZM2G097981 or GRMZM2G047800 or GRMZM2G097981 or GRMZM2G087323 or GRMZM2G097981 or GRMZM2G149272 or GRMZM2G097981 or GRMZM2G005107 or GRMZM2G097981 or GRMZM2G065171 or GRMZM2G097981 or GRMZM2G108338 or GRMZM2G097981 or GRMZM2G351023 or GRMZM2G097981 or GRMZM2G069523 or GRMZM2G097981 or GRMZM2G003692 or GRMZM2G097981 or GRMZM2G308463 or GRMZM2G097981 or GRMZM2G066840 or GRMZM2G097981 or GRMZM2G154007 or GRMZM2G097981 or GRMZM2G397055 or GRMZM2G097981 or GRMZM2G141799 or GRMZM2G097981 or ts2 or GRMZM2G097981 or GRMZM2G464885 or GRMZM2G097981 or GRMZM2G152981 or GRMZM2G097981 or GRMZM2G152975 or GRMZM2G097981 or GRMZM2G115442 or GRMZM2G097981 or adh1 or GRMZM2G097981 or GRMZM2G156739 or GRMZM2G000586 or GRMZM2G403313 or GRMZM2G000586 or GRMZM2G152258 or GRMZM2G000586 or GRMZM2G358051 or GRMZM2G000586 or GRMZM2G135277 or GRMZM2G000586 or GRMZM2G118183 or GRMZM2G000586 or GRMZM2G416110 or GRMZM2G000586 or GRMZM2G099696 or GRMZM2G000586 or GRMZM2G025243 or GRMZM2G000586 or GRMZM2G059361 or GRMZM2G000586 or GRMZM5G853065 or GRMZM2G000586 or GRMZM2G141256 or GRMZM2G000586 or GRMZM2G128577 or GRMZM2G000586 or GRMZM2G308351 or GRMZM2G000586 or GRMZM2G109743 or GRMZM2G000586 or GRMZM2G053958 or GRMZM2G000586 or GRMZM2G147191 or GRMZM2G000586 or GRMZM2G076981 or GRMZM2G000586 or GRMZM2G006119 or GRMZM2G000586 or GRMZM2G025885 or GRMZM2G000586 or GRMZM2G018037 or GRMZM2G000586 or GRMZM2G041694 or GRMZM2G000586 or sca1 or GRMZM2G000586 or gpm720 or GRMZM2G000586 or GRMZM2G043602 or GRMZM2G000586 or GRMZM2G128146 or GRMZM2G000586 or gl8 or GRMZM2G000586 or fdh1 or GRMZM2G000586 or adh2 or GRMZM2G000586 or GRMZM2G047800 or GRMZM2G000586 or GRMZM2G087323 or GRMZM2G000586 or GRMZM2G149272 or GRMZM2G000586 or GRMZM2G005107 or GRMZM2G000586 or GRMZM2G065171 or GRMZM2G000586 or GRMZM2G108338 or GRMZM2G000586 or GRMZM2G351023 or GRMZM2G000586 or GRMZM2G069523 or GRMZM2G000586 or GRMZM2G003692 or GRMZM2G000586 or GRMZM2G308463 or GRMZM2G000586 or GRMZM2G066840 or GRMZM2G000586 or GRMZM2G154007 or GRMZM2G000586 or GRMZM2G397055 or GRMZM2G000586 or GRMZM2G141799 or GRMZM2G000586 or ts2 or GRMZM2G000586 or GRMZM2G464885 or GRMZM2G000586 or GRMZM2G152981 or GRMZM2G000586 or GRMZM2G152975 or GRMZM2G000586 or GRMZM2G115442 or GRMZM2G000586 or adh1 or GRMZM2G000586 or GRMZM2G156739 or GRMZM2G403313 or GRMZM2G152258 or GRMZM2G403313 or GRMZM2G358051 or GRMZM2G403313 or GRMZM2G135277 or GRMZM2G403313 or GRMZM2G118183 or GRMZM2G403313 or GRMZM2G416110 or GRMZM2G403313 or GRMZM2G099696 or GRMZM2G403313 or GRMZM2G025243 or GRMZM2G403313 or GRMZM2G059361 or GRMZM2G403313 or GRMZM5G853065 or GRMZM2G403313 or GRMZM2G141256 or GRMZM2G403313 or GRMZM2G128577 or GRMZM2G403313 or GRMZM2G308351 or GRMZM2G403313 or GRMZM2G109743 or GRMZM2G403313 or GRMZM2G053958 or GRMZM2G403313 or GRMZM2G147191 or GRMZM2G403313 or GRMZM2G076981 or GRMZM2G403313 or GRMZM2G006119 or GRMZM2G403313 or GRMZM2G025885 or GRMZM2G403313 or GRMZM2G018037 or GRMZM2G403313 or GRMZM2G041694 or GRMZM2G403313 or sca1 or GRMZM2G403313 or gpm720 or GRMZM2G403313 or GRMZM2G043602 or GRMZM2G403313 or GRMZM2G128146 or GRMZM2G403313 or gl8 or GRMZM2G403313 or fdh1 or GRMZM2G403313 or adh2 or GRMZM2G403313 or GRMZM2G047800 or GRMZM2G403313 or GRMZM2G087323 or GRMZM2G403313 or GRMZM2G149272 or GRMZM2G403313 or GRMZM2G005107 or GRMZM2G403313 or GRMZM2G065171 or GRMZM2G403313 or GRMZM2G108338 or GRMZM2G403313 or GRMZM2G351023 or GRMZM2G403313 or GRMZM2G069523 or GRMZM2G403313 or GRMZM2G003692 or GRMZM2G403313 or GRMZM2G308463 or GRMZM2G403313 or GRMZM2G066840 or GRMZM2G403313 or GRMZM2G154007 or GRMZM2G403313 or GRMZM2G397055 or GRMZM2G403313 or GRMZM2G141799 or GRMZM2G403313 or ts2 or GRMZM2G403313 or GRMZM2G464885 or GRMZM2G403313 or GRMZM2G152981 or GRMZM2G403313 or GRMZM2G152975 or GRMZM2G403313 or GRMZM2G115442 or GRMZM2G403313 or adh1 or GRMZM2G403313 or GRMZM2G156739 or GRMZM2G152258 or GRMZM2G358051 or GRMZM2G152258 or GRMZM2G135277 or GRMZM2G152258 or GRMZM2G118183 or GRMZM2G152258 or GRMZM2G416110 or GRMZM2G152258 or GRMZM2G099696 or GRMZM2G152258 or GRMZM2G025243 or GRMZM2G152258 or GRMZM2G059361 or GRMZM2G152258 or GRMZM5G853065 or GRMZM2G152258 or GRMZM2G141256 or GRMZM2G152258 or GRMZM2G128577 or GRMZM2G152258 or GRMZM2G308351 or GRMZM2G152258 or GRMZM2G109743 or GRMZM2G152258 or GRMZM2G053958 or GRMZM2G152258 or GRMZM2G147191 or GRMZM2G152258 or GRMZM2G076981 or GRMZM2G152258 or GRMZM2G006119 or GRMZM2G152258 or GRMZM2G025885 or GRMZM2G152258 or GRMZM2G018037 or GRMZM2G152258 or GRMZM2G041694 or GRMZM2G152258 or sca1 or GRMZM2G152258 or gpm720 or GRMZM2G152258 or GRMZM2G043602 or GRMZM2G152258 or GRMZM2G128146 or GRMZM2G152258 or gl8 or GRMZM2G152258 or fdh1 or GRMZM2G152258 or adh2 or GRMZM2G152258 or GRMZM2G047800 or GRMZM2G152258 or GRMZM2G087323 or GRMZM2G152258 or GRMZM2G149272 or GRMZM2G152258 or GRMZM2G005107 or GRMZM2G152258 or GRMZM2G065171 or GRMZM2G152258 or GRMZM2G108338 or GRMZM2G152258 or GRMZM2G351023 or GRMZM2G152258 or GRMZM2G069523 or GRMZM2G152258 or GRMZM2G003692 or GRMZM2G152258 or GRMZM2G308463 or GRMZM2G152258 or GRMZM2G066840 or GRMZM2G152258 or GRMZM2G154007 or GRMZM2G152258 or GRMZM2G397055 or GRMZM2G152258 or GRMZM2G141799 or GRMZM2G152258 or ts2 or GRMZM2G152258 or GRMZM2G464885 or GRMZM2G152258 or GRMZM2G152981 or GRMZM2G152258 or GRMZM2G152975 or GRMZM2G152258 or GRMZM2G115442 or GRMZM2G152258 or adh1 or GRMZM2G152258 or GRMZM2G156739 or GRMZM2G358051 or GRMZM2G135277 or GRMZM2G358051 or GRMZM2G118183 or GRMZM2G358051 or GRMZM2G416110 or GRMZM2G358051 or GRMZM2G099696 or GRMZM2G358051 or GRMZM2G025243 or GRMZM2G358051 or GRMZM2G059361 or GRMZM2G358051 or GRMZM5G853065 or GRMZM2G358051 or GRMZM2G141256 or GRMZM2G358051 or GRMZM2G128577 or GRMZM2G358051 or GRMZM2G308351 or GRMZM2G358051 or GRMZM2G109743 or GRMZM2G358051 or GRMZM2G053958 or GRMZM2G358051 or GRMZM2G147191 or GRMZM2G358051 or GRMZM2G076981 or GRMZM2G358051 or GRMZM2G006119 or GRMZM2G358051 or GRMZM2G025885 or GRMZM2G358051 or GRMZM2G018037 or GRMZM2G358051 or GRMZM2G041694 or GRMZM2G358051 or sca1 or GRMZM2G358051 or gpm720 or GRMZM2G358051 or GRMZM2G043602 or GRMZM2G358051 or GRMZM2G128146 or GRMZM2G358051 or gl8 or GRMZM2G358051 or fdh1 or GRMZM2G358051 or adh2 or GRMZM2G358051 or GRMZM2G047800 or GRMZM2G358051 or GRMZM2G087323 or GRMZM2G358051 or GRMZM2G149272 or GRMZM2G358051 or GRMZM2G005107 or GRMZM2G358051 or GRMZM2G065171 or GRMZM2G358051 or GRMZM2G108338 or GRMZM2G358051 or GRMZM2G351023 or GRMZM2G358051 or GRMZM2G069523 or GRMZM2G358051 or GRMZM2G003692 or GRMZM2G358051 or GRMZM2G308463 or GRMZM2G358051 or GRMZM2G066840 or GRMZM2G358051 or GRMZM2G154007 or GRMZM2G358051 or GRMZM2G397055 or GRMZM2G358051 or GRMZM2G141799 or GRMZM2G358051 or ts2 or GRMZM2G358051 or GRMZM2G464885 or GRMZM2G358051 or GRMZM2G152981 or GRMZM2G358051 or GRMZM2G152975 or GRMZM2G358051 or GRMZM2G115442 or GRMZM2G358051 or adh1 or GRMZM2G358051 or GRMZM2G156739 or GRMZM2G135277 or GRMZM2G118183 or GRMZM2G135277 or GRMZM2G416110 or GRMZM2G135277 or GRMZM2G099696 or GRMZM2G135277 or GRMZM2G025243 or GRMZM2G135277 or GRMZM2G059361 or GRMZM2G135277 or GRMZM5G853065 or GRMZM2G135277 or GRMZM2G141256 or GRMZM2G135277 or GRMZM2G128577 or GRMZM2G135277 or GRMZM2G308351 or GRMZM2G135277 or GRMZM2G109743 or GRMZM2G135277 or GRMZM2G053958 or GRMZM2G135277 or GRMZM2G147191 or GRMZM2G135277 or GRMZM2G076981 or GRMZM2G135277 or GRMZM2G006119 or GRMZM2G135277 or GRMZM2G025885 or GRMZM2G135277 or GRMZM2G018037 or GRMZM2G135277 or GRMZM2G041694 or GRMZM2G135277 or sca1 or GRMZM2G135277 or gpm720 or GRMZM2G135277 or GRMZM2G043602 or GRMZM2G135277 or GRMZM2G128146 or GRMZM2G135277 or gl8 or GRMZM2G135277 or fdh1 or GRMZM2G135277 or adh2 or GRMZM2G135277 or GRMZM2G047800 or GRMZM2G135277 or GRMZM2G087323 or GRMZM2G135277 or GRMZM2G149272 or GRMZM2G135277 or GRMZM2G005107 or GRMZM2G135277 or GRMZM2G065171 or GRMZM2G135277 or GRMZM2G108338 or GRMZM2G135277 or GRMZM2G351023 or GRMZM2G135277 or GRMZM2G069523 or GRMZM2G135277 or GRMZM2G003692 or GRMZM2G135277 or GRMZM2G308463 or GRMZM2G135277 or GRMZM2G066840 or GRMZM2G135277 or GRMZM2G154007 or GRMZM2G135277 or GRMZM2G397055 or GRMZM2G135277 or GRMZM2G141799 or GRMZM2G135277 or ts2 or GRMZM2G135277 or GRMZM2G464885 or GRMZM2G135277 or GRMZM2G152981 or GRMZM2G135277 or GRMZM2G152975 or GRMZM2G135277 or GRMZM2G115442 or GRMZM2G135277 or adh1 or GRMZM2G135277 or GRMZM2G156739 or GRMZM2G118183 or GRMZM2G416110 or GRMZM2G118183 or GRMZM2G099696 or GRMZM2G118183 or GRMZM2G025243 or GRMZM2G118183 or GRMZM2G059361 or GRMZM2G118183 or GRMZM5G853065 or GRMZM2G118183 or GRMZM2G141256 or GRMZM2G118183 or GRMZM2G128577 or GRMZM2G118183 or GRMZM2G308351 or GRMZM2G118183 or GRMZM2G109743 or GRMZM2G118183 or GRMZM2G053958 or GRMZM2G118183 or GRMZM2G147191 or GRMZM2G118183 or GRMZM2G076981 or GRMZM2G118183 or GRMZM2G006119 or GRMZM2G118183 or GRMZM2G025885 or GRMZM2G118183 or GRMZM2G018037 or GRMZM2G118183 or GRMZM2G041694 or GRMZM2G118183 or sca1 or GRMZM2G118183 or gpm720 or GRMZM2G118183 or GRMZM2G043602 or GRMZM2G118183 or GRMZM2G128146 or GRMZM2G118183 or gl8 or GRMZM2G118183 or fdh1 or GRMZM2G118183 or adh2 or GRMZM2G118183 or GRMZM2G047800 or GRMZM2G118183 or GRMZM2G087323 or GRMZM2G118183 or GRMZM2G149272 or GRMZM2G118183 or GRMZM2G005107 or GRMZM2G118183 or GRMZM2G065171 or GRMZM2G118183 or GRMZM2G108338 or GRMZM2G118183 or GRMZM2G351023 or GRMZM2G118183 or GRMZM2G069523 or GRMZM2G118183 or GRMZM2G003692 or GRMZM2G118183 or GRMZM2G308463 or GRMZM2G118183 or GRMZM2G066840 or GRMZM2G118183 or GRMZM2G154007 or GRMZM2G118183 or GRMZM2G397055 or GRMZM2G118183 or GRMZM2G141799 or GRMZM2G118183 or ts2 or GRMZM2G118183 or GRMZM2G464885 or GRMZM2G118183 or GRMZM2G152981 or GRMZM2G118183 or GRMZM2G152975 or GRMZM2G118183 or GRMZM2G115442 or GRMZM2G118183 or adh1 or GRMZM2G118183 or GRMZM2G156739 or GRMZM2G416110 or GRMZM2G099696 or GRMZM2G416110 or GRMZM2G025243 or GRMZM2G416110 or GRMZM2G059361 or GRMZM2G416110 or GRMZM5G853065 or GRMZM2G416110 or GRMZM2G141256 or GRMZM2G416110 or GRMZM2G128577 or GRMZM2G416110 or GRMZM2G308351 or GRMZM2G416110 or GRMZM2G109743 or GRMZM2G416110 or GRMZM2G053958 or GRMZM2G416110 or GRMZM2G147191 or GRMZM2G416110 or GRMZM2G076981 or GRMZM2G416110 or GRMZM2G006119 or GRMZM2G416110 or GRMZM2G025885 or GRMZM2G416110 or GRMZM2G018037 or GRMZM2G416110 or GRMZM2G041694 or GRMZM2G416110 or sca1 or GRMZM2G416110 or gpm720 or GRMZM2G416110 or GRMZM2G043602 or GRMZM2G416110 or GRMZM2G128146 or GRMZM2G416110 or gl8 or GRMZM2G416110 or fdh1 or GRMZM2G416110 or adh2 or GRMZM2G416110 or GRMZM2G047800 or GRMZM2G416110 or GRMZM2G087323 or GRMZM2G416110 or GRMZM2G149272 or GRMZM2G416110 or GRMZM2G005107 or GRMZM2G416110 or GRMZM2G065171 or GRMZM2G416110 or GRMZM2G108338 or GRMZM2G416110 or GRMZM2G351023 or GRMZM2G416110 or GRMZM2G069523 or GRMZM2G416110 or GRMZM2G003692 or GRMZM2G416110 or GRMZM2G308463 or GRMZM2G416110 or GRMZM2G066840 or GRMZM2G416110 or GRMZM2G154007 or GRMZM2G416110 or GRMZM2G397055 or GRMZM2G416110 or GRMZM2G141799 or GRMZM2G416110 or ts2 or GRMZM2G416110 or GRMZM2G464885 or GRMZM2G416110 or GRMZM2G152981 or GRMZM2G416110 or GRMZM2G152975 or GRMZM2G416110 or GRMZM2G115442 or GRMZM2G416110 or adh1 or GRMZM2G416110 or GRMZM2G156739 or GRMZM2G099696 or GRMZM2G025243 or GRMZM2G099696 or GRMZM2G059361 or GRMZM2G099696 or GRMZM5G853065 or GRMZM2G099696 or GRMZM2G141256 or GRMZM2G099696 or GRMZM2G128577 or GRMZM2G099696 or GRMZM2G308351 or GRMZM2G099696 or GRMZM2G109743 or GRMZM2G099696 or GRMZM2G053958 or GRMZM2G099696 or GRMZM2G147191 or GRMZM2G099696 or GRMZM2G076981 or GRMZM2G099696 or GRMZM2G006119 or GRMZM2G099696 or GRMZM2G025885 or GRMZM2G099696 or GRMZM2G018037 or GRMZM2G099696 or GRMZM2G041694 or GRMZM2G099696 or sca1 or GRMZM2G099696 or gpm720 or GRMZM2G099696 or GRMZM2G043602 or GRMZM2G099696 or GRMZM2G128146 or GRMZM2G099696 or gl8 or GRMZM2G099696 or fdh1 or GRMZM2G099696 or adh2 or GRMZM2G099696 or GRMZM2G047800 or GRMZM2G099696 or GRMZM2G087323 or GRMZM2G099696 or GRMZM2G149272 or GRMZM2G099696 or GRMZM2G005107 or GRMZM2G099696 or GRMZM2G065171 or GRMZM2G099696 or GRMZM2G108338 or GRMZM2G099696 or GRMZM2G351023 or GRMZM2G099696 or GRMZM2G069523 or GRMZM2G099696 or GRMZM2G003692 or GRMZM2G099696 or GRMZM2G308463 or GRMZM2G099696 or GRMZM2G066840 or GRMZM2G099696 or GRMZM2G154007 or GRMZM2G099696 or GRMZM2G397055 or GRMZM2G099696 or GRMZM2G141799 or GRMZM2G099696 or ts2 or GRMZM2G099696 or GRMZM2G464885 or GRMZM2G099696 or GRMZM2G152981 or GRMZM2G099696 or GRMZM2G152975 or GRMZM2G099696 or GRMZM2G115442 or GRMZM2G099696 or adh1 or GRMZM2G099696 or GRMZM2G156739 or GRMZM2G025243 or GRMZM2G059361 or GRMZM2G025243 or GRMZM5G853065 or GRMZM2G025243 or GRMZM2G141256 or GRMZM2G025243 or GRMZM2G128577 or GRMZM2G025243 or GRMZM2G308351 or GRMZM2G025243 or GRMZM2G109743 or GRMZM2G025243 or GRMZM2G053958 or GRMZM2G025243 or GRMZM2G147191 or GRMZM2G025243 or GRMZM2G076981 or GRMZM2G025243 or GRMZM2G006119 or GRMZM2G025243 or GRMZM2G025885 or GRMZM2G025243 or GRMZM2G018037 or GRMZM2G025243 or GRMZM2G041694 or GRMZM2G025243 or sca1 or GRMZM2G025243 or gpm720 or GRMZM2G025243 or GRMZM2G043602 or GRMZM2G025243 or GRMZM2G128146 or GRMZM2G025243 or gl8 or GRMZM2G025243 or fdh1 or GRMZM2G025243 or adh2 or GRMZM2G025243 or GRMZM2G047800 or GRMZM2G025243 or GRMZM2G087323 or GRMZM2G025243 or GRMZM2G149272 or GRMZM2G025243 or GRMZM2G005107 or GRMZM2G025243 or GRMZM2G065171 or GRMZM2G025243 or GRMZM2G108338 or GRMZM2G025243 or GRMZM2G351023 or GRMZM2G025243 or GRMZM2G069523 or GRMZM2G025243 or GRMZM2G003692 or GRMZM2G025243 or GRMZM2G308463 or GRMZM2G025243 or GRMZM2G066840 or GRMZM2G025243 or GRMZM2G154007 or GRMZM2G025243 or GRMZM2G397055 or GRMZM2G025243 or GRMZM2G141799 or GRMZM2G025243 or ts2 or GRMZM2G025243 or GRMZM2G464885 or GRMZM2G025243 or GRMZM2G152981 or GRMZM2G025243 or GRMZM2G152975 or GRMZM2G025243 or GRMZM2G115442 or GRMZM2G025243 or adh1 or GRMZM2G025243 or GRMZM2G156739 or GRMZM2G059361 or GRMZM5G853065 or GRMZM2G059361 or GRMZM2G141256 or GRMZM2G059361 or GRMZM2G128577 or GRMZM2G059361 or GRMZM2G308351 or GRMZM2G059361 or GRMZM2G109743 or GRMZM2G059361 or GRMZM2G053958 or GRMZM2G059361 or GRMZM2G147191 or GRMZM2G059361 or GRMZM2G076981 or GRMZM2G059361 or GRMZM2G006119 or GRMZM2G059361 or GRMZM2G025885 or GRMZM2G059361 or GRMZM2G018037 or GRMZM2G059361 or GRMZM2G041694 or GRMZM2G059361 or sca1 or GRMZM2G059361 or gpm720 or GRMZM2G059361 or GRMZM2G043602 or GRMZM2G059361 or GRMZM2G128146 or GRMZM2G059361 or gl8 or GRMZM2G059361 or fdh1 or GRMZM2G059361 or adh2 or GRMZM2G059361 or GRMZM2G047800 or GRMZM2G059361 or GRMZM2G087323 or GRMZM2G059361 or GRMZM2G149272 or GRMZM2G059361 or GRMZM2G005107 or GRMZM2G059361 or GRMZM2G065171 or GRMZM2G059361 or GRMZM2G108338 or GRMZM2G059361 or GRMZM2G351023 or GRMZM2G059361 or GRMZM2G069523 or GRMZM2G059361 or GRMZM2G003692 or GRMZM2G059361 or GRMZM2G308463 or GRMZM2G059361 or GRMZM2G066840 or GRMZM2G059361 or GRMZM2G154007 or GRMZM2G059361 or GRMZM2G397055 or GRMZM2G059361 or GRMZM2G141799 or GRMZM2G059361 or ts2 or GRMZM2G059361 or GRMZM2G464885 or GRMZM2G059361 or GRMZM2G152981 or GRMZM2G059361 or GRMZM2G152975 or GRMZM2G059361 or GRMZM2G115442 or GRMZM2G059361 or adh1 or GRMZM2G059361 or GRMZM2G156739 or GRMZM5G853065 or GRMZM2G141256 or GRMZM5G853065 or GRMZM2G128577 or GRMZM5G853065 or GRMZM2G308351 or GRMZM5G853065 or GRMZM2G109743 or GRMZM5G853065 or GRMZM2G053958 or GRMZM5G853065 or GRMZM2G147191 or GRMZM5G853065 or GRMZM2G076981 or GRMZM5G853065 or GRMZM2G006119 or GRMZM5G853065 or GRMZM2G025885 or GRMZM5G853065 or GRMZM2G018037 or GRMZM5G853065 or GRMZM2G041694 or GRMZM5G853065 or sca1 or GRMZM5G853065 or gpm720 or GRMZM5G853065 or GRMZM2G043602 or GRMZM5G853065 or GRMZM2G128146 or GRMZM5G853065 or gl8 or GRMZM5G853065 or fdh1 or GRMZM5G853065 or adh2 or GRMZM5G853065 or GRMZM2G047800 or GRMZM5G853065 or GRMZM2G087323 or GRMZM5G853065 or GRMZM2G149272 or GRMZM5G853065 or GRMZM2G005107 or GRMZM5G853065 or GRMZM2G065171 or GRMZM5G853065 or GRMZM2G108338 or GRMZM5G853065 or GRMZM2G351023 or GRMZM5G853065 or GRMZM2G069523 or GRMZM5G853065 or GRMZM2G003692 or GRMZM5G853065 or GRMZM2G308463 or GRMZM5G853065 or GRMZM2G066840 or GRMZM5G853065 or GRMZM2G154007 or GRMZM5G853065 or GRMZM2G397055 or GRMZM5G853065 or GRMZM2G141799 or GRMZM5G853065 or ts2 or GRMZM5G853065 or GRMZM2G464885 or GRMZM5G853065 or GRMZM2G152981 or GRMZM5G853065 or GRMZM2G152975 or GRMZM5G853065 or GRMZM2G115442 or GRMZM5G853065 or adh1 or GRMZM5G853065 or GRMZM2G156739 or GRMZM2G141256 or GRMZM2G128577 or GRMZM2G141256 or GRMZM2G308351 or GRMZM2G141256 or GRMZM2G109743 or

(continued) GRMZM2G141256 or GRMZM2G053958 or GRMZM2G141256 or GRMZM2G147191 or GRMZM2G141256 or GRMZM2G076981 or GRMZM2G141256 or GRMZM2G006119 or GRMZM2G141256 or GRMZM2G025885 or GRMZM2G141256 or GRMZM2G018037 or GRMZM2G141256 or GRMZM2G041694 or GRMZM2G141256 or sca1 or GRMZM2G141256 or gpm720 or GRMZM2G141256 or GRMZM2G043602 or GRMZM2G141256 or GRMZM2G128146 or GRMZM2G141256 or gl8 or GRMZM2G141256 or fdh1 or GRMZM2G141256 or adh2 or GRMZM2G141256 or GRMZM2G047800 or GRMZM2G141256 or GRMZM2G087323 or GRMZM2G141256 or GRMZM2G149272 or GRMZM2G141256 or GRMZM2G005107 or GRMZM2G141256 or GRMZM2G065171 or GRMZM2G141256 or GRMZM2G108338 or GRMZM2G141256 or GRMZM2G351023 or GRMZM2G141256 or GRMZM2G069523 or GRMZM2G141256 or GRMZM2G003692 or GRMZM2G141256 or GRMZM2G308463 or GRMZM2G141256 or GRMZM2G066840 or GRMZM2G141256 or GRMZM2G154007 or GRMZM2G141256 or GRMZM2G397055 or GRMZM2G141256 or GRMZM2G141799 or GRMZM2G141256 or ts2 or GRMZM2G141256